menaquinol-6 biosynthesis in an organism or community that the file does not name
Subsystem of Mada106 (Talon-Jost/SynCom), a genome-scale metabolic model of an organism or community that the file does not name. It holds 3 reactions and 1 gene.

reaction | equation | compartment | EC | gene rule | PMID
rxn04674_c0: rxn04674 | S-Adenosyl-L-methionine + Demethylphylloquinone -> H+ + S-Adenosyl-homocysteine + Vitamin K1 | cytosol | 2.1.1.163 | gnl_DSMZ_unitig_0_quiver_consensus_439757_440443 | -
rxn08130_c0: S-adenosylmethione:2-demthylmenaquinole methyltransferase (menaquinone 8) | S-Adenosyl-L-methionine + 2-Demethylmenaquinol 8 -> H+ + S-Adenosyl-homocysteine + Menaquinol 8 | cytosol | 2.1.1.163 | gnl_DSMZ_unitig_0_quiver_consensus_439757_440443 | -
rxn25456_c0: RXN-9220 | S-Adenosyl-L-methionine + 2-[(2E,6E,10E,14E,18E)-3,7,11,15,19,23-hexamethyltetracosa-2,6,10,14,18,22-hexaen-1-yl]naphthalene-1,4-diol -> H+ + S-Adenosyl-homocysteine + Menaquinol6 | cytosol | 2.1.1.163 | gnl_DSMZ_unitig_0_quiver_consensus_439757_440443 | -